Biosynthesis of secondary metabolites - Sphingopyxis sp. YF1 (part 1 of 3)
KEGG pathway spyf01110
Organism: Sphingopyxis sp. YF1 (Prokaryotes > Bacteria > Alphaproteobacteria > Sphingopyxis)
Derived from the reference map by orthology, which does not show that the pathway is active here.
Class: Pathway map

## Valine/isoleucine biosynthesis, pyruvate => valine / 2-oxobutanoate => isoleucine (module M00019, complete in this genome)
Step 1: Pyruvate <=> (S)-2-Acetolactate. (S)-2-Acetolactate + CO2 <=> 2 Pyruvate (R00226, EC 2.2.1.6). Catalysed by acetolactate synthase I/II/III large subunit: ilvB (EAO27_10365), EAO27_10925, EAO27_12000; acetolactate synthase I/III small subunit: ilvN (EAO27_10370).
Step 2: (S)-2-Acetolactate <=> 3-Hydroxy-3-methyl-2-oxobutanoic acid (R05071, EC 1.1.1.86). Catalysed by ketol-acid reductoisomerase: ilvC (EAO27_10375).
Step 3: 3-Hydroxy-3-methyl-2-oxobutanoic acid <=> (R)-2,3-Dihydroxy-3-methylbutanoate. (R)-2,3-Dihydroxy-3-methylbutanoate + NADP+ <=> 3-Hydroxy-3-methyl-2-oxobutanoic acid + NADPH + H+ (R04440, EC 1.1.1.86). Catalysed by ketol-acid reductoisomerase: ilvC.
- Alternative to steps 2-3: (S)-2-Acetolactate => (R)-2,3-Dihydroxy-3-methylbutanoate. (R)-2,3-Dihydroxy-3-methylbutanoate + NADP+ <=> (S)-2-Acetolactate + NADPH + H+ (R04439, EC 1.1.1.86). Catalysed by ketol-acid reductoisomerase: ilvC.
Step 4: (R)-2,3-Dihydroxy-3-methylbutanoate <=> 3-Methyl-2-oxobutanoic acid. (R)-2,3-Dihydroxy-3-methylbutanoate <=> 3-Methyl-2-oxobutanoic acid + H2O (R04441, EC 4.2.1.9). Catalysed by dihydroxy-acid dehydratase: EAO27_10410.
Step 5: 3-Methyl-2-oxobutanoic acid <=> L-Valine. L-Valine + 2-Oxoglutarate <=> 3-Methyl-2-oxobutanoic acid + L-Glutamate (R01214, EC 2.6.1.42). Catalysed by branched-chain amino acid aminotransferase: EAO27_14300.
Step 6: New starting compound: 2-Oxobutanoate <=> (S)-2-Aceto-2-hydroxybutanoate. Pyruvate + 2-Oxobutanoate <=> (S)-2-Aceto-2-hydroxybutanoate + CO2 (R08648, EC 2.2.1.6). Catalysed by acetolactate synthase I/II/III large subunit: ilvB, EAO27_10925, EAO27_12000; acetolactate synthase I/III small subunit: ilvN.
Step 7: (S)-2-Aceto-2-hydroxybutanoate <=> (R)-3-Hydroxy-3-methyl-2-oxopentanoate (R05069, EC 1.1.1.86). Catalysed by ketol-acid reductoisomerase: ilvC.
Step 8: (R)-3-Hydroxy-3-methyl-2-oxopentanoate <=> (R)-2,3-Dihydroxy-3-methylpentanoate. (R)-2,3-Dihydroxy-3-methylpentanoate + NADP+ <=> (R)-3-Hydroxy-3-methyl-2-oxopentanoate + NADPH + H+ (R05068, EC 1.1.1.86). Catalysed by ketol-acid reductoisomerase: ilvC.
Step 9: (R)-2,3-Dihydroxy-3-methylpentanoate <=> (S)-3-Methyl-2-oxopentanoic acid. (R)-2,3-Dihydroxy-3-methylpentanoate <=> (S)-3-Methyl-2-oxopentanoic acid + H2O (R05070, EC 4.2.1.9). Catalysed by dihydroxy-acid dehydratase: EAO27_10410.
Step 10: (S)-3-Methyl-2-oxopentanoic acid <=> L-Isoleucine. L-Isoleucine + 2-Oxoglutarate <=> (S)-3-Methyl-2-oxopentanoic acid + L-Glutamate (R02199, EC 2.6.1.42). Catalysed by branched-chain amino acid aminotransferase: EAO27_14300.

## Histidine biosynthesis, PRPP => histidine (module M00026, complete in this genome)
Step 1: 5-Phospho-alpha-D-ribose 1-diphosphate <=> 1-(5-Phospho-D-ribosyl)-ATP. 1-(5-Phospho-D-ribosyl)-ATP + Diphosphate <=> ATP + 5-Phospho-alpha-D-ribose 1-diphosphate (R01071, EC 2.4.2.17). Catalysed by ATP phosphoribosyltransferase: EAO27_11365; ATP phosphoribosyltransferase regulatory subunit: EAO27_12115.
Step 2: 1-(5-Phospho-D-ribosyl)-ATP <=> Phosphoribosyl-AMP. 1-(5-Phospho-D-ribosyl)-ATP + H2O <=> Phosphoribosyl-AMP + Diphosphate (R04035, EC 3.6.1.31). Catalysed by phosphoribosyl-ATP pyrophosphohydrolase: EAO27_17265.
Step 3: Phosphoribosyl-AMP <=> 5-(5-Phospho-D-ribosylaminoformimino)-1-(5-phosphoribosyl)-imidazole-4-carboxamide. Phosphoribosyl-AMP + H2O <=> 5-(5-Phospho-D-ribosylaminoformimino)-1-(5-phosphoribosyl)-imidazole-4-carboxamide (R04037, EC 3.5.4.19). Catalysed by phosphoribosyl-AMP cyclohydrolase: hisI (EAO27_07105).
Step 4: 5-(5-Phospho-D-ribosylaminoformimino)-1-(5-phosphoribosyl)-imidazole-4-carboxamide <=> N-(5'-Phospho-D-1'-ribulosylformimino)-5-amino-1-(5''-phospho-D-ribosyl)-4-imidazolecarboxamide (R04640, EC 5.3.1.16). Catalysed by phosphoribosylformimino-5-aminoimidazole carboxamide ribotide isomerase: hisA (EAO27_16395).
Step 5: N-(5'-Phospho-D-1'-ribulosylformimino)-5-amino-1-(5''-phospho-D-ribosyl)-4-imidazolecarboxamide <=> D-erythro-1-(Imidazol-4-yl)glycerol 3-phosphate. N-(5'-Phospho-D-1'-ribulosylformimino)-5-amino-1-(5''-phospho-D-ribosyl)-4-imidazolecarboxamide + L-Glutamine <=> D-erythro-1-(Imidazol-4-yl)glycerol 3-phosphate + 1-(5'-Phosphoribosyl)-5-amino-4-imidazolecarboxamide + L-Glutamate (R04558, EC 4.3.2.10). Catalysed by imidazole glycerol-phosphate synthase subunit HisF: hisF (EAO27_08070), hisF (EAO27_16400); imidazole glycerol-phosphate synthase subunit HisH: hisH (EAO27_08080), hisH (EAO27_16390).
Step 6: D-erythro-1-(Imidazol-4-yl)glycerol 3-phosphate <=> 3-(Imidazol-4-yl)-2-oxopropyl phosphate. D-erythro-1-(Imidazol-4-yl)glycerol 3-phosphate <=> 3-(Imidazol-4-yl)-2-oxopropyl phosphate + H2O (R03457, EC 4.2.1.19). Catalysed by imidazoleglycerol-phosphate dehydratase: hisB (EAO27_16385).
Step 7: 3-(Imidazol-4-yl)-2-oxopropyl phosphate <=> L-Histidinol phosphate. L-Histidinol phosphate + 2-Oxoglutarate <=> 3-(Imidazol-4-yl)-2-oxopropyl phosphate + L-Glutamate (R03243, EC 2.6.1.9). Catalysed by histidinol-phosphate aminotransferase: EAO27_18165.
Step 8: L-Histidinol phosphate <=> L-Histidinol. L-Histidinol phosphate + H2O <=> L-Histidinol + Orthophosphate (R03013, EC 3.1.3.15). Catalysed by histidinol-phosphatase: hisN (EAO27_17565).
Step 9: L-Histidinol <=> L-Histidinal. L-Histidinol + NAD+ <=> L-Histidinal + NADH + H+ (R03012, EC 1.1.1.23). Catalysed by histidinol dehydrogenase: hisD (EAO27_11360).
Step 10: L-Histidinal <=> L-Histidine. L-Histidinal + H2O + NAD+ <=> L-Histidine + NADH + H+ (R01163, EC 1.1.1.23). Catalysed by histidinol dehydrogenase: hisD.

## Shikimate pathway, phosphoenolpyruvate + erythrose-4P => chorismate (module M00022, complete in this genome)
Step 1: Phosphoenolpyruvate + D-Erythrose 4-phosphate <=> 2-Dehydro-3-deoxy-D-arabino-heptonate 7-phosphate. Phosphoenolpyruvate + D-Erythrose 4-phosphate + H2O <=> 2-Dehydro-3-deoxy-D-arabino-heptonate 7-phosphate + Orthophosphate (R01826, EC 2.5.1.54). Catalysed by 3-deoxy-7-phosphoheptulonate synthase: EAO27_02370.
Step 2: 2-Dehydro-3-deoxy-D-arabino-heptonate 7-phosphate <=> 3-Dehydroquinate. 2-Dehydro-3-deoxy-D-arabino-heptonate 7-phosphate <=> 3-Dehydroquinate + Orthophosphate (R03083, EC 4.2.3.4). Catalysed by 3-dehydroquinate synthase: EAO27_14635.
Step 3: 3-Dehydroquinate <=> 3-Dehydroshikimate. 3-Dehydroquinate <=> 3-Dehydroshikimate + H2O (R03084, EC 4.2.1.10). Catalysed by 3-dehydroquinate dehydratase II: EAO27_04145.
Step 4: 3-Dehydroshikimate <=> Shikimate. Shikimate + NADP+ <=> 3-Dehydroshikimate + NADPH + H+ (R02413, EC 1.1.1.25). Catalysed by shikimate dehydrogenase: EAO27_17920.
Step 5: Shikimate <=> Shikimate 3-phosphate. ATP + Shikimate <=> ADP + Shikimate 3-phosphate (R02412, EC 2.7.1.71). Catalysed by shikimate kinase: EAO27_14630.
Step 6: Shikimate 3-phosphate <=> 5-O-(1-Carboxyvinyl)-3-phosphoshikimate. Phosphoenolpyruvate + Shikimate 3-phosphate <=> Orthophosphate + 5-O-(1-Carboxyvinyl)-3-phosphoshikimate (R03460, EC 2.5.1.19). Catalysed by 3-phosphoshikimate 1-carboxyvinyltransferase: aroA (EAO27_09905).
Step 7: 5-O-(1-Carboxyvinyl)-3-phosphoshikimate <=> Chorismate. 5-O-(1-Carboxyvinyl)-3-phosphoshikimate <=> Chorismate + Orthophosphate (R01714, EC 4.2.3.5). Catalysed by chorismate synthase: EAO27_11870.

## Tryptophan biosynthesis, chorismate => tryptophan (module M00023, complete in this genome)
Step 1: Chorismate <=> Anthranilate. Chorismate + Ammonia <=> Anthranilate + Pyruvate + H2O (R00985, EC 4.1.3.27). Catalysed by anthranilate synthase component I: EAO27_10515; anthranilate synthase component II: EAO27_10535. Alternatively: Chorismate + L-Glutamine <=> Anthranilate + Pyruvate + L-Glutamate (R00986, EC 4.1.3.27). Catalysed by anthranilate synthase component I: EAO27_10515; anthranilate synthase component II: EAO27_10535.
Step 2: Anthranilate <=> N-(5-Phospho-D-ribosyl)anthranilate. N-(5-Phospho-D-ribosyl)anthranilate + Diphosphate <=> Anthranilate + 5-Phospho-alpha-D-ribose 1-diphosphate (R01073, EC 2.4.2.18). Catalysed by anthranilate phosphoribosyltransferase: trpD (EAO27_10540).
Step 3: N-(5-Phospho-D-ribosyl)anthranilate <=> 1-(2-Carboxyphenylamino)-1-deoxy-D-ribulose 5-phosphate (R03509, EC 5.3.1.24). Catalysed by phosphoribosylanthranilate isomerase: EAO27_08950.
Step 4: 1-(2-Carboxyphenylamino)-1-deoxy-D-ribulose 5-phosphate <=> Indoleglycerol phosphate. 1-(2-Carboxyphenylamino)-1-deoxy-D-ribulose 5-phosphate <=> Indoleglycerol phosphate + CO2 + H2O (R03508, EC 4.1.1.48). Catalysed by indole-3-glycerol phosphate synthase: trpC (EAO27_10545).
Step 5: Indoleglycerol phosphate <=> L-Tryptophan. L-Serine + Indoleglycerol phosphate <=> L-Tryptophan + D-Glyceraldehyde 3-phosphate + H2O (R02722, EC 4.2.1.20). Catalysed by tryptophan synthase alpha chain: EAO27_08960; tryptophan synthase beta chain: trpB (EAO27_04820), trpB (EAO27_08955).

## Glyoxylate cycle (module M00012, complete in this genome)
Step 1: Acetyl-CoA + Oxaloacetate <=> Citrate. Citrate + CoA <=> Acetyl-CoA + H2O + Oxaloacetate (R00351, EC 2.3.3.1). Catalysed by citrate synthase: EAO27_07960, EAO27_07965, EAO27_08370.
Step 2: Citrate <=> cis-Aconitate. Citrate <=> cis-Aconitate + H2O (R01325, EC 4.2.1.3). Catalysed by aconitate hydratase A / 2-methylisocitrate dehydratase: acnA (EAO27_01305).
Step 3: cis-Aconitate <=> Isocitrate. Isocitrate <=> cis-Aconitate + H2O (R01900, EC 4.2.1.3). Catalysed by aconitate hydratase A / 2-methylisocitrate dehydratase: acnA.
Step 4: Isocitrate <=> Glyoxylate. Isocitrate <=> Succinate + Glyoxylate (R00479, EC 4.1.3.1). Catalysed by isocitrate/methylisocitrate lyase: EAO27_06700.
Step 5: Acetyl-CoA + Glyoxylate <=> (S)-Malate. (S)-Malate + CoA <=> Acetyl-CoA + H2O + Glyoxylate (R00472, EC 2.3.3.9). Catalysed by malate synthase: EAO27_03615.
Step 6: (S)-Malate <=> Oxaloacetate. (S)-Malate + NAD+ <=> Oxaloacetate + NADH + H+ (R00342, EC 1.1.1.37). Catalysed by malate dehydrogenase: mdh (EAO27_02250).

## Threonine biosynthesis, aspartate => homoserine => threonine (module M00018, complete in this genome)
Step 1: L-Aspartate <=> 4-Phospho-L-aspartate. ATP + L-Aspartate <=> ADP + 4-Phospho-L-aspartate (R00480, EC 2.7.2.4). Catalysed by aspartate kinase: EAO27_13010.
Step 2: 4-Phospho-L-aspartate <=> L-Aspartate 4-semialdehyde. L-Aspartate 4-semialdehyde + Orthophosphate + NADP+ <=> 4-Phospho-L-aspartate + NADPH + H+ (R02291, EC 1.2.1.11). Catalysed by aspartate-semialdehyde dehydrogenase: EAO27_15410.
Step 3: L-Aspartate 4-semialdehyde <=> L-Homoserine. L-Homoserine + NAD+ <=> L-Aspartate 4-semialdehyde + NADH + H+ (R01773, EC 1.1.1.3). Catalysed by homoserine dehydrogenase: EAO27_19785. Alternatively: L-Homoserine + NADP+ <=> L-Aspartate 4-semialdehyde + NADPH + H+ (R01775, EC 1.1.1.3). Catalysed by homoserine dehydrogenase: EAO27_19785.
Step 4: L-Homoserine <=> O-Phospho-L-homoserine. ATP + L-Homoserine <=> ADP + O-Phospho-L-homoserine (R01771, EC 2.7.1.39). Catalysed by homoserine kinase type II: thrB (EAO27_05250).
Step 5: O-Phospho-L-homoserine <=> L-Threonine. O-Phospho-L-homoserine + H2O <=> L-Threonine + Orthophosphate (R01466, EC 4.2.3.1). Catalysed by threonine synthase: EAO27_04575.

## Lycopene biosynthesis, geranylgeranyl-PP => lycopene (module M00097, complete in this genome)
Step 1: Geranylgeranyl diphosphate <=> Prephytoene diphosphate. 2 Geranylgeranyl diphosphate <=> Diphosphate + Prephytoene diphosphate (R02065, EC 2.5.1.32). Catalysed by 15-cis-phytoene synthase: EAO27_00975.
Step 2: Prephytoene diphosphate <=> 15-cis-Phytoene. Prephytoene diphosphate <=> Diphosphate + 15-cis-Phytoene (R04218, EC 2.5.1.32). Catalysed by 15-cis-phytoene synthase: EAO27_00975.
Step 3: 15-cis-Phytoene <=> 15,9'-dicis-Phytofluene. Reaction R09653. No gene is listed for this step.
Step 4: 15,9'-dicis-Phytofluene <=> 9,15,9'-tricis-zeta-Carotene. Reaction R09654. No gene is listed for this step.
Step 5: 9,15,9'-tricis-zeta-Carotene <=> 9,9'-dicis-zeta-Carotene. Reaction R09655. No gene is listed for this step.
Step 6: 9,9'-dicis-zeta-Carotene <=> 7,9,9'-tricis-Neurosporene. Reaction R09656. No gene is listed for this step.
Step 7: 7,9,9'-tricis-Neurosporene <=> 7,9,7',9'-tetracis-Lycopene. Reaction R09658. No gene is listed for this step.
Step 8: 7,9,7',9'-tetracis-Lycopene <=> Lycopene. Reaction R07512. No gene is listed for this step.
Step 9: From the product of step 2: 15-cis-Phytoene <=> all-trans-Phytofluene. 15-cis-Phytoene + Acceptor <=> all-trans-Phytofluene + Reduced acceptor (R09692, EC 1.3.99.28, 1.3.99.29, 1.3.99.31). Catalysed by phytoene desaturase: EAO27_00965, EAO27_04790, EAO27_04880.
Step 10: all-trans-Phytofluene <=> all-trans-zeta-Carotene. all-trans-Phytofluene + Acceptor <=> all-trans-zeta-Carotene + Reduced acceptor (R04787, EC 1.3.99.28, 1.3.99.29, 1.3.99.31). Catalysed by phytoene desaturase: EAO27_00965, EAO27_04790, EAO27_04880.
Step 11: all-trans-zeta-Carotene <=> all-trans-Neurosporene. all-trans-zeta-Carotene + Reduced acceptor + Oxygen <=> all-trans-Neurosporene + 2 H2O + Acceptor (R04798, EC 1.3.99.26, 1.3.99.28, 1.3.99.31). Catalysed by phytoene desaturase: EAO27_00965, EAO27_04790, EAO27_04880.
Step 12: all-trans-Neurosporene <=> Lycopene. all-trans-Neurosporene + Reduced acceptor + Oxygen <=> Lycopene + Acceptor + 2 H2O (R04800, EC 1.3.99.26, 1.3.99.31). Catalysed by phytoene desaturase: EAO27_00965, EAO27_04790, EAO27_04880.

## Leucine biosynthesis, 2-oxoisovalerate => 2-oxoisocaproate (module M00432, complete in this genome)
Step 1: 3-Methyl-2-oxobutanoic acid + Acetyl-CoA <=> alpha-Isopropylmalate. alpha-Isopropylmalate + CoA <=> Acetyl-CoA + 3-Methyl-2-oxobutanoic acid + H2O (R01213, EC 2.3.3.13). Catalysed by 2-isopropylmalate synthase: leuA (EAO27_11070).
Step 2: alpha-Isopropylmalate <=> (2R,3S)-3-Isopropylmalate. alpha-Isopropylmalate <=> 2-Isopropylmaleate + H2O (R03968, EC 4.2.1.33). Catalysed by 3-isopropylmalate/(R)-2-methylmalate dehydratase large subunit: leuC (EAO27_02105), leuC (EAO27_09175); 3-isopropylmalate/(R)-2-methylmalate dehydratase small subunit: leuD (EAO27_02100), leuD (EAO27_09170). Then: (2R,3S)-3-Isopropylmalate <=> 2-Isopropylmaleate + H2O (R04001, EC 4.2.1.33). Catalysed by 3-isopropylmalate/(R)-2-methylmalate dehydratase large subunit: leuC; 3-isopropylmalate/(R)-2-methylmalate dehydratase small subunit: leuD.
Step 3: (2R,3S)-3-Isopropylmalate => 4-Methyl-2-oxopentanoate. (2R,3S)-3-Isopropylmalate + NAD+ <=> (2S)-2-Isopropyl-3-oxosuccinate + NADH + H+ (R04426, EC 1.1.1.85). Catalysed by 3-isopropylmalate dehydrogenase: leuB (EAO27_08780). Then: 4-Methyl-2-oxopentanoate + CO2 <=> (2S)-2-Isopropyl-3-oxosuccinate (R01652). Non-enzymatic.

## Zeaxanthin biosynthesis, lycopene => beta-carotene => zeaxanthin (module M01045, complete in this genome)
Step 1: Lycopene <=> gamma-Carotene (R05341, EC 5.5.1.19). Catalysed by lycopene beta-cyclase: crtY (EAO27_00960).
Step 2: gamma-Carotene <=> beta-Carotene (R03824, EC 5.5.1.19). Catalysed by lycopene beta-cyclase: crtY.
Step 3: beta-Carotene <=> beta-Cryptoxanthin. beta-Carotene + 2 Reduced ferredoxin + H+ + Oxygen <=> beta-Cryptoxanthin + 2 Oxidized ferredoxin + H2O (R07558, EC 1.14.15.24). Catalysed by beta-carotene 3-hydroxylase: EAO27_02110.
Step 4: beta-Cryptoxanthin <=> Zeaxanthin. beta-Cryptoxanthin + 2 Reduced ferredoxin + H+ + Oxygen <=> Zeaxanthin + 2 Oxidized ferredoxin + H2O (R07559, EC 1.14.15.24). Catalysed by beta-carotene 3-hydroxylase: EAO27_02110.

## Riboflavin biosynthesis, plants and bacteria, GTP => riboflavin/FMN/FAD (module M00125, partly present)
Step 1: GTP <=> 2,5-Diamino-6-(5-phospho-D-ribosylamino)pyrimidin-4(3H)-one. GTP + 4 H2O <=> Formate + 2,5-Diamino-6-(5-phospho-D-ribosylamino)pyrimidin-4(3H)-one + 2 Orthophosphate (R00425, EC 3.5.4.25). Catalysed by GTP cyclohydrolase II: ribA (EAO27_20130); 3,4-dihydroxy 2-butanone 4-phosphate synthase / GTP cyclohydrolase II: ribB (EAO27_17175).
Step 2: 2,5-Diamino-6-(5-phospho-D-ribosylamino)pyrimidin-4(3H)-one <=> 5-Amino-6-(5'-phosphoribosylamino)uracil. 2,5-Diamino-6-(5-phospho-D-ribosylamino)pyrimidin-4(3H)-one + H2O <=> 5-Amino-6-(5'-phosphoribosylamino)uracil + Ammonia (R03459, EC 3.5.4.26). Catalysed by diaminohydroxyphosphoribosylaminopyrimidine deaminase / 5-amino-6-(5-phosphoribosylamino)uracil reductase: ribD (EAO27_17115).
Step 3: 5-Amino-6-(5'-phosphoribosylamino)uracil <=> 5-Amino-6-(5'-phospho-D-ribitylamino)uracil. 5-Amino-6-(5'-phospho-D-ribitylamino)uracil + NADP+ <=> 5-Amino-6-(5'-phosphoribosylamino)uracil + NADPH + H+ (R03458, EC 1.1.1.193). Catalysed by diaminohydroxyphosphoribosylaminopyrimidine deaminase / 5-amino-6-(5-phosphoribosylamino)uracil reductase: ribD.
Step 4: 5-Amino-6-(5'-phospho-D-ribitylamino)uracil <=> 5-Amino-6-(1-D-ribitylamino)uracil. Reaction R07280. No gene is listed for this step.
Step 5: New starting compound: D-Ribulose 5-phosphate <=> L-3,4-Dihydroxybutan-2-one 4-phosphate. D-Ribulose 5-phosphate <=> L-3,4-Dihydroxybutan-2-one 4-phosphate + Formate (R07281, EC 4.1.99.12). Catalysed by 3,4-dihydroxy 2-butanone 4-phosphate synthase / GTP cyclohydrolase II: ribB.
Step 6: 5-Amino-6-(1-D-ribitylamino)uracil + L-3,4-Dihydroxybutan-2-one 4-phosphate <=> 6,7-Dimethyl-8-(D-ribityl)lumazine. 5-Amino-6-(1-D-ribitylamino)uracil + L-3,4-Dihydroxybutan-2-one 4-phosphate <=> 6,7-Dimethyl-8-(D-ribityl)lumazine + 2 H2O + Orthophosphate (R04457, EC 2.5.1.78). Catalysed by 6,7-dimethyl-8-ribityllumazine synthase: EAO27_17170.
Step 7: 6,7-Dimethyl-8-(D-ribityl)lumazine <=> Riboflavin. 2 6,7-Dimethyl-8-(D-ribityl)lumazine <=> Riboflavin + 5-Amino-6-(1-D-ribitylamino)uracil (R00066, EC 2.5.1.9). Catalysed by riboflavin synthase: EAO27_17120.
Step 8: Riboflavin <=> FMN. ATP + Riboflavin <=> ADP + FMN (R00549, EC 2.7.1.26). Catalysed by riboflavin kinase / FMN adenylyltransferase: EAO27_00690.
Step 9: FMN <=> FAD. ATP + FMN <=> Diphosphate + FAD (R00161, EC 2.7.7.2). Catalysed by riboflavin kinase / FMN adenylyltransferase: EAO27_00690.

## Heme biosynthesis, plants and bacteria, glutamate => heme (module M00121, partly present)
Step 1: L-Glutamate <=> L-Glutamyl-tRNA(Glu). tRNA(Glu) + L-Glutamate + ATP <=> L-Glutamyl-tRNA(Glu) + Diphosphate + AMP (R05578, EC 6.1.1.17). Catalysed by glutamyl-tRNA synthetase: EAO27_08365, EAO27_17540.
Step 2: L-Glutamyl-tRNA(Glu) <=> (S)-4-Amino-5-oxopentanoate. Reaction R04109. No gene is listed for this step.
Step 3: (S)-4-Amino-5-oxopentanoate <=> 5-Aminolevulinate. Reaction R02272. No gene is listed for this step.
Step 4: 5-Aminolevulinate <=> Porphobilinogen. 2 5-Aminolevulinate <=> Porphobilinogen + 2 H2O (R00036, EC 4.2.1.24). Catalysed by porphobilinogen synthase: hemB (EAO27_15515).
Step 5: Porphobilinogen <=> Hydroxymethylbilane. 4 Porphobilinogen + H2O <=> Hydroxymethylbilane + 4 Ammonia (R00084, EC 2.5.1.61). Catalysed by hydroxymethylbilane synthase: EAO27_18115.
Step 6: Hydroxymethylbilane <=> Uroporphyrinogen III. Hydroxymethylbilane <=> Uroporphyrinogen III + H2O (R03165, EC 4.2.1.75). Catalysed by uroporphyrinogen-III synthase: EAO27_18120.
Step 7: Uroporphyrinogen III <=> Coproporphyrinogen III. Uroporphyrinogen III <=> Coproporphyrinogen III + 4 CO2 (R03197, EC 4.1.1.37). Catalysed by uroporphyrinogen decarboxylase: EAO27_17935.
Step 8: Coproporphyrinogen III <=> Protoporphyrinogen IX. Coproporphyrinogen III + Oxygen <=> Protoporphyrinogen IX + 2 CO2 + 2 H2O (R03220, EC 1.3.3.3). Catalysed by coproporphyrinogen III oxidase: EAO27_07405. Alternatively: Coproporphyrinogen III + 2 S-Adenosyl-L-methionine <=> Protoporphyrinogen IX + 2 CO2 + 2 L-Methionine + 2 5'-Deoxyadenosine (R06895, EC 1.3.98.3). Catalysed by oxygen-independent coproporphyrinogen III oxidase: hemN (EAO27_10985).
Step 9: Protoporphyrinogen IX => Protoporphyrin. Protoporphyrinogen IX + 3 Acceptor <=> Protoporphyrin + 3 Reduced acceptor (R12605, EC 1.3.99.-). Catalysed by protoporphyrinogen IX oxidase: EAO27_17940.
Step 10: Protoporphyrin <=> Heme. Protoporphyrin + Fe2+ <=> Heme + 2 H+ (R00310, EC 4.98.1.1). Catalysed by protoporphyrin/coproporphyrin ferrochelatase: EAO27_04855, EAO27_16780.

## C5 isoprenoid biosynthesis, non-mevalonate pathway (module M00096, partly present)
Step 1: D-Glyceraldehyde 3-phosphate + Pyruvate <=> 1-Deoxy-D-xylulose 5-phosphate. Pyruvate + D-Glyceraldehyde 3-phosphate <=> 1-Deoxy-D-xylulose 5-phosphate + CO2 (R05636, EC 2.2.1.7). Catalysed by 1-deoxy-D-xylulose-5-phosphate synthase: EAO27_00660.
Step 2: 1-Deoxy-D-xylulose 5-phosphate <=> 2-C-Methyl-D-erythritol 4-phosphate. 2-C-Methyl-D-erythritol 4-phosphate + NADP+ <=> 1-Deoxy-D-xylulose 5-phosphate + NADPH + H+ (R05688, EC 1.1.1.267). Catalysed by 1-deoxy-D-xylulose-5-phosphate reductoisomerase: EAO27_03480.
Step 3: 2-C-Methyl-D-erythritol 4-phosphate <=> 4-(Cytidine 5'-diphospho)-2-C-methyl-D-erythritol. 2-C-Methyl-D-erythritol 4-phosphate + CTP <=> 4-(Cytidine 5'-diphospho)-2-C-methyl-D-erythritol + Diphosphate (R05633, EC 2.7.7.60). Catalysed by 2-C-methyl-D-erythritol 4-phosphate cytidylyltransferase / 2-C-methyl-D-erythritol 2,4-cyclodiphosphate synthase: EAO27_08415.
Step 4: 4-(Cytidine 5'-diphospho)-2-C-methyl-D-erythritol <=> 2-Phospho-4-(cytidine 5'-diphospho)-2-C-methyl-D-erythritol. 4-(Cytidine 5'-diphospho)-2-C-methyl-D-erythritol + ATP <=> 2-Phospho-4-(cytidine 5'-diphospho)-2-C-methyl-D-erythritol + ADP (R05634, EC 2.7.1.148). Catalysed by 4-diphosphocytidyl-2-C-methyl-D-erythritol kinase: EAO27_10420.
Step 5: 2-Phospho-4-(cytidine 5'-diphospho)-2-C-methyl-D-erythritol <=> 2-C-Methyl-D-erythritol 2,4-cyclodiphosphate. 2-Phospho-4-(cytidine 5'-diphospho)-2-C-methyl-D-erythritol <=> 2-C-Methyl-D-erythritol 2,4-cyclodiphosphate + CMP (R05637, EC 4.6.1.12). Catalysed by 2-C-methyl-D-erythritol 4-phosphate cytidylyltransferase / 2-C-methyl-D-erythritol 2,4-cyclodiphosphate synthase: EAO27_08415.
Step 6: 2-C-Methyl-D-erythritol 2,4-cyclodiphosphate <=> 1-Hydroxy-2-methyl-2-butenyl 4-diphosphate. 2-C-Methyl-D-erythritol 2,4-cyclodiphosphate + 2 Reduced ferredoxin <=> 1-Hydroxy-2-methyl-2-butenyl 4-diphosphate + H2O + 2 Oxidized ferredoxin (R08689, EC 1.17.7.1). Catalysed by (E)-4-hydroxy-3-methylbut-2-enyl-diphosphate synthase: EAO27_00490. Alternatively: 1-Hydroxy-2-methyl-2-butenyl 4-diphosphate + H2O + Oxidized flavodoxin <=> 2-C-Methyl-D-erythritol 2,4-cyclodiphosphate + Reduced flavodoxin (R10859, EC 1.17.7.3). Catalysed by (E)-4-hydroxy-3-methylbut-2-enyl-diphosphate synthase: EAO27_00490.
Step 7: 1-Hydroxy-2-methyl-2-butenyl 4-diphosphate <=> Isopentenyl diphosphate. 1-Hydroxy-2-methyl-2-butenyl 4-diphosphate + 2 Reduced ferredoxin + 2 H+ <=> Isopentenyl diphosphate + 2 Oxidized ferredoxin + H2O (R05884, EC 1.17.7.4). Catalysed by 4-hydroxy-3-methylbut-2-en-1-yl diphosphate reductase: EAO27_05255.
Step 8: Isopentenyl diphosphate <=> Dimethylallyl diphosphate. Reaction R01123. No gene is listed for this step.

## Lysine biosynthesis, DAP aminotransferase pathway, aspartate => lysine (module M00527, partly present)
Step 1: L-Aspartate <=> 4-Phospho-L-aspartate. Reaction R00480 (EAO27_13010), as in step 1 of module M00018.
Step 2: 4-Phospho-L-aspartate <=> L-Aspartate 4-semialdehyde. Reaction R02291 (EAO27_15410), as in step 2 of module M00018.
Step 3: L-Aspartate 4-semialdehyde <=> (2S,4S)-4-Hydroxy-2,3,4,5-tetrahydrodipicolinate. L-Aspartate 4-semialdehyde + Pyruvate <=> (2S,4S)-4-Hydroxy-2,3,4,5-tetrahydrodipicolinate + H2O (R10147, EC 4.3.3.7). Catalysed by 4-hydroxy-tetrahydrodipicolinate synthase: EAO27_05365.
Step 4: (2S,4S)-4-Hydroxy-2,3,4,5-tetrahydrodipicolinate <=> 2,3,4,5-Tetrahydrodipicolinate. 2,3,4,5-Tetrahydrodipicolinate + NAD+ + H2O <=> (2S,4S)-4-Hydroxy-2,3,4,5-tetrahydrodipicolinate + NADH + H+ (R04198, EC 1.17.1.8). Catalysed by 4-hydroxy-tetrahydrodipicolinate reductase: EAO27_20420. Alternatively: 2,3,4,5-Tetrahydrodipicolinate + NADP+ + H2O <=> (2S,4S)-4-Hydroxy-2,3,4,5-tetrahydrodipicolinate + NADPH + H+ (R04199, EC 1.17.1.8). Catalysed by 4-hydroxy-tetrahydrodipicolinate reductase: EAO27_20420.
Step 5: 2,3,4,5-Tetrahydrodipicolinate <=> LL-2,6-Diaminoheptanedioate. Reaction R07613. No gene is listed for this step.
Step 6: LL-2,6-Diaminoheptanedioate <=> meso-2,6-Diaminoheptanedioate (R02735, EC 5.1.1.7). Catalysed by diaminopimelate epimerase: EAO27_15475.
Step 7: meso-2,6-Diaminoheptanedioate <=> L-Lysine. meso-2,6-Diaminoheptanedioate <=> L-Lysine + CO2 (R00451, EC 4.1.1.20). Catalysed by diaminopimelate decarboxylase: lysA (EAO27_02940).

## Ubiquinone biosynthesis, prokaryotes, chorismate (+ polyprenyl-PP) => ubiquinol (module M00117, partly present)
Step 1: Chorismate <=> 4-Hydroxybenzoate. Reaction R01302. No gene is listed for this step.
Step 2: 4-Hydroxybenzoate + all-trans-Polyprenyl diphosphate <=> 4-Hydroxy-3-polyprenylbenzoate. all-trans-Polyprenyl diphosphate + 4-Hydroxybenzoate <=> 4-Hydroxy-3-polyprenylbenzoate + Diphosphate (R05000, EC 2.5.1.39). Catalysed by 4-hydroxybenzoate polyprenyltransferase: EAO27_16985.
Step 3: 4-Hydroxy-3-polyprenylbenzoate <=> 2-Polyprenylphenol. Reaction R04985. No gene is listed for this step.
Step 4: 2-Polyprenylphenol <=> 2-Polyprenyl-6-hydroxyphenol. Reaction R08768. No gene is listed for this step.
Step 5: 2-Polyprenyl-6-hydroxyphenol <=> 2-Polyprenyl-6-methoxyphenol. 2-Polyprenyl-6-hydroxyphenol + S-Adenosyl-L-methionine <=> 2-Polyprenyl-6-methoxyphenol + S-Adenosyl-L-homocysteine (R08769, EC 2.1.1.222). Catalysed by 2-polyprenyl-6-hydroxyphenyl methylase / 3-demethylubiquinone-9 3-methyltransferase: ubiG (EAO27_13005).
Step 6: 2-Polyprenyl-6-methoxyphenol <=> 2-Methoxy-6-all-trans-polyprenyl-1,4-benzoquinol. 2-Polyprenyl-6-methoxyphenol + Oxygen <=> 2-Methoxy-6-all-trans-polyprenyl-1,4-benzoquinol + H2O (R12658, EC 1.14.13.-). Catalysed by 2-octaprenyl-6-methoxyphenol hydroxylase: EAO27_20150.
